Nucleotide Salvage Pathway in Nevskia ramosa DSM 11499
Subsystem of EMBL GEMs Nevskia ramosa DSM 11499, a genome-scale metabolic model of Nevskia ramosa DSM 11499. It holds 103 reactions and 63 genes.
The model file names no subsystems; reactions are grouped by the subsystem or pathway that their identifiers have in BiGG, VMH, KEGG or MetaCyc, so a group may be only a fragment of its pathway.

1. Adenylate kinase, EC 2.7.4.3
   AMP + ATP <-> 2 ADP  (cytosol)
   Genes: WP_022975207.1 or WP_022976216.1

2. Adentylate kinase (GTP), EC 2.7.4.4
   AMP + GTP <-> ADP + GDP  (cytosol)
   Genes: WP_022976216.1

3. Adenylate cyclase, EC 4.6.1.1
   ATP -> CAMP + Diphosphate  (cytosol)
   Genes: WP_022977116.1 or WP_022978538.1 or WP_028475583.1 or WP_084711262.1

4. 3',5'-cyclic-nucleotide phosphodiesterase, EC 3.1.4.53
   CAMP + H2O -> AMP + H+  (cytosol)
   Genes: WP_022975514.1

5. ADPribose diphosphatase, EC 3.6.1.13
   ADPribose + H2O -> AMP + 2 H+ + Alpha-D-Ribose 5-phosphate  (cytosol)
   Genes: WP_022976724.1 or WP_022978352.1

6. Ap4A synthetase, EC 2.7.7
   2 ATP + H+ -> P1,P4-Bis(5'-adenosyl) tetraphosphate + Diphosphate  (cytosol)
   Genes: WP_022978666.1

7. Ap4A hydrolase, EC 3.6.1.41
   P1,P4-Bis(5'-adenosyl) tetraphosphate + H2O -> 2 ADP + 2 H+  (cytosol)
   Genes: WP_022977825.1

8. ATP amine hydrolysis (spontaneous), EC 3.5.4.18
   ATP + H+ + H2O -> ITP + Ammonium  (cytosol)
   Genes: none (spontaneous)

9. Adentylate kinase (ITP)
   AMP + ITP <-> ADP + IDP  (cytosol)
   Genes: WP_022976216.1

10. Nucleoside-triphosphatase (ITP), EC 3.6.1.5
   H2O + ITP -> H+ + IDP + Phosphate  (cytosol)
   Genes: WP_084711637.1

11. Nucleoside triphosphate pyrophosphorylase (itp), EC 3.6.1.8
   H2O + ITP -> H+ + IMP + Diphosphate  (cytosol)
   Genes: WP_022976592.1

12. 5'-nucleotidase (IMP), EC 3.1.3.5
   H2O + IMP -> Inosine + Phosphate  (cytosol)
   Genes: WP_022977114.1

13. Inosine hydrolase, EC 3.2.2.8
   H2O + Inosine -> Hypoxanthine + D-Ribose  (cytosol)
   Genes: WP_022977532.1

14. Hypoxanthine dehydrogenase, EC 1.17.1.4
   H2O + Hypoxanthine + NAD+ -> H+ + NADH + Xanthine  (cytosol)
   Genes: WP_022975158.1 or WP_022975516.1 or WP_022975517.1 or (WP_022975921.1 and WP_028475195.1)

15. Purine-nucleoside phosphorylase (Xanthosine), EC 2.4.2.1
   Phosphate + Xanthosine <-> Alpha-D-Ribose 1-phosphate + Xanthine  (cytosol)
   Genes: WP_051144361.1

16. Purine-nucleoside phosphorylase (Adenosine), EC 2.4.2.1
   Adenosine + Phosphate <-> Adenine + Alpha-D-Ribose 1-phosphate  (cytosol)
   Genes: WP_051144361.1

17. Adenine deaminase, EC 3.5.4.2
   Adenine + H+ + H2O -> Hypoxanthine + Ammonium  (cytosol)
   Genes: WP_022977879.1

18. Hypoxanthine phosphoribosyltransferase (Hypoxanthine), EC 2.4.2.8
   Hypoxanthine + 5-Phospho-alpha-D-ribose 1-diphosphate -> IMP + Diphosphate  (cytosol)
   Genes: WP_022978734.1

19. Purine-nucleoside phosphorylase (Inosine), EC 2.4.2.15
   Inosine + Phosphate <-> Hypoxanthine + Alpha-D-Ribose 1-phosphate  (cytosol)
   Genes: WP_051144361.1

20. Purine-nucleoside phosphorylase (Deoxyinosine), EC 2.4.2.4
   Deoxyinosine + Phosphate <-> 2-Deoxy-D-ribose 1-phosphate + Hypoxanthine  (cytosol)
   Genes: WP_051144361.1

21. Purine-nucleoside phosphorylase (Deoxyadenosine), EC 2.4.2.1
   Deoxyadenosine + Phosphate <-> 2-Deoxy-D-ribose 1-phosphate + Adenine  (cytosol)
   Genes: WP_051144361.1

22. Purine-nucleoside phosphorylase (Deoxyguanosine), EC 2.4.2.4
   Deoxyguanosine + Phosphate <-> 2-Deoxy-D-ribose 1-phosphate + Guanine  (cytosol)
   Genes: WP_051144361.1

23. Guanine deaminase, EC 3.5.4.3
   Guanine + H+ + H2O -> Ammonium + Xanthine  (cytosol)
   Genes: WP_022975915.1

24. Xanthine dehydrogenase, EC 1.17.1.4
   H2O + NAD+ + Xanthine -> H+ + NADH + Urate  (cytosol)
   Genes: WP_022975158.1 or WP_022975516.1 or WP_022975517.1 or (WP_022975921.1 and WP_028475195.1)

25. Guanine phosphoribosyltransferase, EC 2.4.2.8
   Guanine + 5-Phospho-alpha-D-ribose 1-diphosphate -> GMP + Diphosphate  (cytosol)
   Genes: WP_022978401.1 or WP_022978734.1

26. Guanylate kinase (GMP:ATP), EC 2.7.4.8
   ATP + GMP <-> ADP + GDP  (cytosol)
   Genes: WP_028474972.1

27. 5'-nucleotidase (GMP), EC 3.1.3.5
   GMP + H2O -> Guanosine + Phosphate  (cytosol)
   Genes: WP_022977114.1

28. Purine-nucleoside phosphorylase (Guanosine), EC 2.4.2.15
   Guanosine + Phosphate <-> Guanine + Alpha-D-Ribose 1-phosphate  (cytosol)
   Genes: WP_051144361.1

29. Adenine phosphoribosyltransferase, EC 2.4.2.8
   Adenine + 5-Phospho-alpha-D-ribose 1-diphosphate -> AMP + Diphosphate  (cytosol)
   Genes: WP_022978401.1

30. Cytosine deaminase, EC 3.5.4.1
   Cytosine + H+ + H2O -> Ammonium + Uracil  (cytosol)
   Genes: WP_028475491.1

31. Uracil phosphoribosyltransferase, EC 2.4.2.9
   5-Phospho-alpha-D-ribose 1-diphosphate + Uracil -> Diphosphate + UMP  (cytosol)
   Genes: WP_028475069.1

32. 5'-nucleotidase (UMP), EC 3.1.3.5
   H2O + UMP -> Phosphate + Uridine  (cytosol)
   Genes: WP_022977114.1 or WP_022978536.1

33. UMP kinase, EC 2.7.4.4
   ATP + UMP <-> ADP + UDP  (cytosol)
   Genes: WP_022975353.1 or WP_022977011.1

34. Cytidylate kinase (CMP), EC 2.7.4.25
   ATP + CMP <-> ADP + CDP  (cytosol)
   Genes: WP_022977011.1

35. Nucleoside-diphosphate kinase (ATP:CDP), EC 2.7.4.6
   ATP + CDP <-> ADP + CTP  (cytosol)
   Genes: WP_022978102.1

36. Nucleoside-triphosphatase (CTP), EC 3.6.1.5
   CTP + H2O -> CDP + H+ + Phosphate  (cytosol)
   Genes: WP_084711637.1

37. Ribonucleoside-diphosphate reductase (CDP), EC 1.17.4.1
   CDP + Reduced thioredoxin -> DCDP + H2O + Oxidized thioredoxin  (cytosol)
   Genes: WP_022976210.1 or WP_084711357.1 or (WP_022978430.1 and WP_084711647.1)

38. Cytidylate kinase (dCMP), EC 2.7.4.25
   ATP + DCMP <-> ADP + DCDP  (cytosol)
   Genes: WP_022977011.1

39. Nucleoside-diphosphate kinase (ATP:dCDP), EC 2.7.4.6
   ATP + DCDP <-> ADP + DCTP  (cytosol)
   Genes: WP_022978102.1

40. DCTP deaminase, EC 3.5.4.13
   DCTP + H+ + H2O -> DUTP + Ammonium  (cytosol)
   Genes: WP_022975460.1

41. DUTP diphosphatase, EC 3.6.1.23
   DUTP + H2O -> DUMP + H+ + Diphosphate  (cytosol)
   Genes: WP_022976197.1 or WP_022977218.1

42. 5'-nucleotidase (dUMP), EC 3.1.3.89
   DUMP + H2O -> Deoxyuridine + Phosphate  (cytosol)
   Genes: WP_022977114.1 or WP_022978536.1

43. Deoxyuridine kinase (ATP:Deoxyuridine), EC 2.7.1.21
   ATP + Deoxyuridine -> ADP + DUMP + H+  (cytosol)

44. Thymidylate synthase, EC 2.1.1.45
   DUMP + 5,10-Methylenetetrahydrofolate -> 7,8-Dihydrofolate + DTMP  (cytosol)
   Genes: WP_022975650.1 or WP_022977925.1

45. DTMP kinase, EC 2.7.4.9
   ATP + DTMP <-> ADP + DTDP  (cytosol)
   Genes: WP_022975910.1

46. Nucleoside-diphosphate kinase (ATP:dTDP), EC 2.7.4.6
   ATP + DTDP <-> ADP + DTTP  (cytosol)
   Genes: WP_022978102.1

47. Nucleoside triphosphate pyrophosphorylase (dttp), EC 3.6.1.19
   DTTP + H2O -> DTMP + H+ + Diphosphate  (cytosol)
   Genes: WP_022977218.1

48. 5'-nucleotidase (dTMP), EC 3.1.3.89
   DTMP + H2O -> Phosphate + Thymidine  (cytosol)
   Genes: WP_022977114.1 or WP_022978536.1

49. Thymidine kinase (ATP:thymidine), EC 2.7.1.21
   ATP + Thymidine -> ADP + DTMP + H+  (cytosol)

50. Uridylate kinase (dUMP), EC 2.7.4.9
   ATP + DUMP <-> ADP + DUDP  (cytosol)
   Genes: WP_022975353.1

51. Nucleoside-diphosphate kinase (ATP:dUDP), EC 2.7.4.6
   ATP + DUDP <-> ADP + DUTP  (cytosol)
   Genes: WP_022978102.1

52. Nucleoside triphosphate pyrophosphorylase (dctp), EC 3.6.1.65
   DCTP + H2O -> DCMP + H+ + Diphosphate  (cytosol)
   Genes: WP_022976170.1 or WP_022976724.1 or WP_022977218.1

53. 5'-nucleotidase (dCMP), EC 3.1.3.89
   DCMP + H2O -> Deoxycytidine + Phosphate  (cytosol)
   Genes: WP_022977114.1

54. Deoxycytidine deaminase, EC 3.5.4.5
   Deoxycytidine + H+ + H2O -> Deoxyuridine + Ammonium  (cytosol)
   Genes: WP_022978657.1

55. Nucleoside triphosphate pyrophosphorylase (ctp), EC 3.6.1.8
   CTP + H2O -> CMP + H+ + Diphosphate  (cytosol)
   Genes: WP_022976170.1 or WP_022976724.1 or WP_022977218.1

56. Ribonucleoside triphosphate reductase  CTP, EC 1.17.4.2
   CTP + Reduced thioredoxin -> DCTP + H2O + Oxidized thioredoxin  (cytosol)
   Genes: WP_022978154.1

57. Diguanylate cyclase
   2 GTP -> 2 Diphosphate + Cyclic diguanosine monophosphate  (cytosol)
   Genes: WP_022976014.1 or WP_022976179.1 or WP_022976180.1 or WP_022977166.1 or WP_022977295.1 or WP_022977705.1 or WP_022978059.1 or WP_051144492.1 or WP_084711287.1 or WP_084711602.1

58. GTP amine hydrolysis (spontaneous)
   GTP + H+ + H2O -> Ammonium + XTP  (cytosol)
   Genes: none (spontaneous)

59. Nucleoside triphosphate pyrophosphorylase (xtp), EC 3.6.1.66
   H2O + XTP -> H+ + Diphosphate + Xanthosine 5'-phosphate  (cytosol)
   Genes: WP_022976592.1

60. 5'-nucleotidase (XMP), EC 3.1.3.5
   H2O + Xanthosine 5'-phosphate -> Phosphate + Xanthosine  (cytosol)
   Genes: WP_022977114.1

61. Linear diguanylate phosphodiesterase
   H2O + 5-Phosphoguanylyl(3->5)guanosine -> 2 GMP + H+  (cytosol)

62. Nucleoside-diphosphate kinase (ATP:GDP), EC 2.7.4.6
   ATP + GDP <-> ADP + GTP  (cytosol)
   Genes: WP_022978102.1

63. Nucleoside-diphosphate kinase (ATP:UDP), EC 2.7.4.6
   ATP + UDP <-> ADP + UTP  (cytosol)
   Genes: WP_022978102.1

64. Nucleoside triphosphate pyrophosphorylase (utp), EC 3.6.1.8
   H2O + UTP -> H+ + Diphosphate + UMP  (cytosol)
   Genes: WP_022977218.1

65. Ribonucleoside triphosphate reductase  UTP, EC 1.17.4.2
   Reduced thioredoxin + UTP -> DUTP + H2O + Oxidized thioredoxin  (cytosol)
   Genes: WP_022978154.1

66. Ribonucleoside-triphosphate reductase (UTP) (flavodoxin)
   UTP + Flavodoxin (reduced) - obsolete -> DUTP + H2O + Flavodoxin (oxidized) - obsolete  (cytosol)

67. Nicotinate-nucleotide adenylyltransferase, EC 2.7.7.18
   ATP + H+ + Nicotinate D-ribonucleotide <-> Deamino-NAD+ + Diphosphate  (cytosol)
   Genes: WP_022976286.1 or WP_033417396.1

68. 5'-nucleotidase (XMP), EC 3.1.3.5
   H2O + Xanthosine 5'-phosphate -> Phosphate + Xanthosine  (periplasm)
   Genes: WP_084711607.1

69. 5'-nucleotidase (IMP), EC 3.1.3.5
   H2O + IMP -> Inosine + Phosphate  (periplasm)
   Genes: WP_084711607.1

70. 5'-nucleotidase (UMP), EC 3.1.3.5
   H2O + UMP -> Phosphate + Uridine  (periplasm)
   Genes: WP_084711607.1

71. 5'-nucleotidase (dCMP), EC 3.1.3.89
   DCMP + H2O -> Deoxycytidine + Phosphate  (periplasm)
   Genes: WP_084711607.1

72. 5'-nucleotidase (CMP), EC 3.1.3.91
   CMP + H2O -> Cytidine + Phosphate  (cytosol)
   Genes: WP_022977114.1

73. Cytidine deaminase, EC 3.5.4.5
   Cytidine + H+ + H2O -> Ammonium + Uridine  (cytosol)
   Genes: WP_022978657.1

74. 5'-nucleotidase (CMP), EC 3.1.3.91
   CMP + H2O -> Cytidine + Phosphate  (periplasm)
   Genes: WP_084711607.1

75. 5'-nucleotidase (dTMP), EC 3.1.3.89
   DTMP + H2O -> Phosphate + Thymidine  (periplasm)
   Genes: WP_084711607.1

76. 5'-nucleotidase (dAMP), EC 3.1.3.89
   DAMP + H2O -> Deoxyadenosine + Phosphate  (periplasm)
   Genes: WP_084711607.1

77. 5'-nucleotidase (AMP), EC 3.1.3.5
   AMP + H2O -> Adenosine + Phosphate  (cytosol)
   Genes: WP_022977114.1

78. Adenosine deaminase, EC 3.5.4.4
   Adenosine + H+ + H2O -> Inosine + Ammonium  (cytosol)
   Genes: WP_022975928.1 or WP_022975932.1

79. Adenosine kinase, EC 2.7.1.74
   Adenosine + ATP -> ADP + AMP + H+  (cytosol)
   Genes: WP_022975869.1 or WP_022976216.1

80. 5'-nucleotidase (AMP), EC 3.1.3.5
   AMP + H2O -> Adenosine + Phosphate  (periplasm)
   Genes: WP_084711607.1

81. 5'-nucleotidase (dGMP), EC 3.1.3.89
   DGMP + H2O -> Deoxyguanosine + Phosphate  (periplasm)
   Genes: WP_084711607.1

82. 5'-nucleotidase (GMP), EC 3.1.3.5
   GMP + H2O -> Guanosine + Phosphate  (periplasm)
   Genes: WP_084711607.1

83. Nucleoside-triphosphatase (GTP), EC 3.6.5.6
   GTP + H2O -> GDP + H+ + Phosphate  (cytosol)
   Genes: WP_084711637.1

84. Nucleoside triphosphate pyrophosphorylase (gtp), EC 3.6.1.8
   GTP + H2O -> GMP + H+ + Diphosphate  (cytosol)
   Genes: WP_022976170.1 or WP_022977218.1

85. Nucleoside triphosphate pyrophosphorylase (atp), EC 3.6.1.8
   ATP + H2O -> AMP + H+ + Diphosphate  (cytosol)
   Genes: WP_022977218.1

86. Ribonucleoside-diphosphate reductase (ADP), EC 1.17.4.1
   ADP + Reduced thioredoxin -> DADP + H2O + Oxidized thioredoxin  (cytosol)
   Genes: WP_022976210.1 or WP_084711357.1 or (WP_022978430.1 and WP_084711647.1)

87. Deoxyadenylate kinase, EC 2.7.4.3
   ATP + DAMP <-> ADP + DADP  (cytosol)
   Genes: WP_022975207.1 or WP_022976216.1 or WP_022976708.1

88. Nucleoside-diphosphate kinase (ATP:dADP), EC 2.7.4.6
   ATP + DADP <-> ADP + DATP  (cytosol)
   Genes: WP_022978102.1

89. DATP amine hydrolysis (spontaneous)
   DATP + H+ + H2O -> DITP + Ammonium  (cytosol)
   Genes: none (spontaneous)

90. Nucleoside triphosphate pyrophosphorylase (ditp), EC 3.6.1.66
   DITP + H2O -> DIMP + H+ + Diphosphate  (cytosol)
   Genes: WP_022976592.1

91. 5'-nucleotidase (dIMP)
   DIMP + H2O -> Deoxyinosine + Phosphate  (cytosol)
   Genes: WP_022977114.1

92. Nucleoside triphosphate pyrophosphorylase (datp), EC 3.6.1.19
   DATP + H2O -> DAMP + H+ + Diphosphate  (cytosol)
   Genes: WP_022977218.1

93. 5'-nucleotidase (dAMP), EC 3.1.3.89
   DAMP + H2O -> Deoxyadenosine + Phosphate  (cytosol)
   Genes: WP_022977114.1

94. Deoxyadenosine deaminase, EC 3.5.4.4
   Deoxyadenosine + H+ + H2O -> Deoxyinosine + Ammonium  (cytosol)
   Genes: WP_022975928.1 or WP_022975932.1

95. Ribonucleoside-diphosphate reductase (GDP), EC 1.17.4.1
   GDP + Reduced thioredoxin -> DGDP + H2O + Oxidized thioredoxin  (cytosol)
   Genes: WP_022976210.1 or WP_084711357.1 or (WP_022978430.1 and WP_084711647.1)

96. Deoxyguanylate kinase (dGMP:ATP), EC 2.7.4.8
   ATP + DGMP <-> ADP + DGDP  (cytosol)
   Genes: WP_028474972.1

97. Nucleoside-diphosphate kinase (ATP:dGDP), EC 2.7.4.6
   ATP + DGDP <-> ADP + DGTP  (cytosol)
   Genes: WP_022978102.1

98. Nucleoside triphosphate pyrophosphorylase (dgtp), EC 3.6.1.19
   DGTP + H2O -> DGMP + H+ + Diphosphate  (cytosol)
   Genes: WP_022976170.1 or WP_022977218.1

99. 5'-nucleotidase (dGMP), EC 3.1.3.89
   DGMP + H2O -> Deoxyguanosine + Phosphate  (cytosol)
   Genes: WP_022977114.1

100. Nucleoside triphosphate tripolyhydrolase, EC 3.1.5.1
   DGTP + H2O -> Deoxyguanosine + Inorganic triphosphate  (cytosol)
   Genes: WP_022976578.1

101. Ribonucleoside-diphosphate reductase (UDP), EC 1.17.4.1
   Reduced thioredoxin + UDP -> DUDP + H2O + Oxidized thioredoxin  (cytosol)
   Genes: WP_022976210.1 or WP_084711357.1 or (WP_022978430.1 and WP_084711647.1)

102. Ribonucleoside triphosphate reductase  ATP, EC 1.17.4.2
   ATP + Reduced thioredoxin -> DATP + H2O + Oxidized thioredoxin  (cytosol)
   Genes: WP_022978154.1

103. Ribonucleoside triphosphate reductase  GTP, EC 1.17.4.2
   GTP + Reduced thioredoxin -> DGTP + H2O + Oxidized thioredoxin  (cytosol)
   Genes: WP_022978154.1

Genes: WP_022975928.1, WP_022975932.1, WP_022977879.1, WP_022975207.1, WP_022976216.1, WP_022977116.1, WP_022978538.1, WP_028475583.1, WP_084711262.1, WP_022975869.1, WP_022976724.1, WP_022978352.1, WP_022978401.1, WP_022977825.1, WP_022978666.1, WP_028475491.1, WP_022978657.1, WP_022977011.1, WP_022976708.1, WP_022975460.1, WP_028474972.1, WP_022976014.1, WP_022976179.1, WP_022976180.1, WP_022977166.1, WP_022977295.1, WP_022977705.1, WP_022978059.1, WP_051144492.1, WP_084711287.1, WP_084711602.1, WP_022975910.1, WP_022976197.1, WP_022977218.1, WP_022975915.1, WP_022978734.1, WP_022975158.1, WP_022975516.1, WP_022975517.1, WP_022975921.1, WP_028475195.1, WP_022977532.1, WP_022978102.1, WP_022976286.1, WP_033417396.1, WP_022977114.1, WP_022978536.1, WP_084711607.1, WP_084711637.1, WP_022976170.1, WP_022976592.1, WP_022976578.1, WP_022975514.1, WP_051144361.1, WP_022976210.1, WP_084711357.1, WP_022978430.1, WP_084711647.1, WP_022978154.1, WP_022975650.1, WP_022977925.1, WP_022975353.1, WP_028475069.1